Sinorhizobium_meliloti_1021_SEED_model (Unsaif/metabolic_modelling_advancements): Reactions with no subsystem (part 3 of 3)
Organism: Sinorhizobium meliloti 1021
453 reactions and 369 genes.

283. 4-methyl-3-hydroxy-pentanoyl-ACP hydro-lyase, EC 4.2.1.0
   4-methyl-3-hydroxy-pentanoyl-ACP <-> H2O + 4-methyl-trans-pent-2-enoyl-ACP  (cytosol)
   Genes: smc02092 or smc04277

284. 4-methyl-trans-pent-2-enoyl-ACP:NADP+ oxidoreductase (A-specific), EC 1.3.1.0
   H + 4-methyl-trans-pent-2-enoyl-ACP + NADPH -> NADP + 4-methyl-pentanoyl-ACP  (cytosol)
   Genes: smb20493

285. 4-methyl-trans-pent-2-enoyl-ACP:NAD+ oxidoreductase (A-specific), EC 1.3.1.0
   H + NADH + 4-methyl-trans-pent-2-enoyl-ACP -> NAD + 4-methyl-pentanoyl-ACP  (cytosol)
   Genes: smc00005 or smc00326

286. 5-methyl-3-oxo-hexanoyl-ACP:NADP+ oxidoreductase, EC 1.1.1.0
   5-methyl-3-oxo-hexanoyl-ACP + H + NADPH <-> NADP + 5-methyl-3-hydroxy-hexanoyl-ACP  (cytosol)
   Genes: smc02522 or smc00778 or smc00264 or smb20871 or sma1629 or sma1398 or smc02037 or smc00372 or smc01157 or smc00136 or smc01571 or sma2019 or smc00572 or smc04391 or smc02041 or smb21474 or sma2165 or sma1367 or smb20210 or smc01991 or sma1629 or smc00268 or smc00880

287. 5-methyl-3-hydroxy-hexanoyl-ACP hydro-lyase, EC 4.2.1.0
   5-methyl-3-hydroxy-hexanoyl-ACP <-> H2O + 5-methyl-trans-hex-2-enoyl-ACP  (cytosol)
   Genes: smc02092 or smc04277

288. 5-methyl-trans-hex-2-enoyl-ACP:NADP+ oxidoreductase (A-specific), EC 1.3.1.0
   H + 5-methyl-trans-hex-2-enoyl-ACP + NADPH -> NADP + 5-methyl-hexanoyl-ACP  (cytosol)
   Genes: smb20493

289. 5-methyl-trans-hex-2-enoyl-ACP:NAD+ oxidoreductase (A-specific), EC 1.3.1.0
   H + NADH + 5-methyl-trans-hex-2-enoyl-ACP -> 5-methyl-hexanoyl-ACP + NAD  (cytosol)
   Genes: smc00005 or smc00326

290. aminopeptidase
   H + H2O + met-L-ala-L <-> L Methionine + L Alanine  (cytosol)
   Genes: sma1473 or smc02825 or smb21002 or smc00298 or smc00585 or smc02370

291. aminopeptidase
   H2O + ala-L-Thr-L <-> L Threonine + L Alanine  (cytosol)
   Genes: smc02825 or sma1473 or smc02370 or smb21002 or smc00298 or smc00585

292. aminopeptidase
   H2O + ala-L-glu-L <-> L Glutamate + L Alanine  (cytosol)
   Genes: smc02825 or sma1473 or smc02370 or smb21002 or smc00298 or smc00585

293. aminopeptidase, EC 3.4.13.18
   H2O + L alanylglycine <-> L Alanine + Glycine  (cytosol)
   Genes: smc02825 or sma1473 or smc02370 or smb21002 or smc00298 or smc00585

294. aminopeptidase, EC 3.4.13.18
   H2O + ala-L-asp-L <-> L Aspartate + L Alanine  (cytosol)
   Genes: smc02825 or sma1473 or smc02370 or smb21002 or smc00298 or smc00585

295. aminopeptidase, EC 3.4.13.18
   H2O + Ala-His <-> L Histidine + L Alanine  (cytosol)
   Genes: smc02825 or sma1473 or smc02370 or smb21002 or smc00298 or smc00585

296. aminopeptidase, EC 3.4.13.18
   H2O + Ala-Gln <-> L Glutamine + L Alanine  (cytosol)
   Genes: smc02825 or sma1473 or smc02370 or smb21002 or smc00298 or smc00585

297. aminopeptidase, EC 3.4.13.18
   H2O + Gly-Gln <-> L Glutamine + Glycine  (cytosol)
   Genes: smc02825 or sma1473 or smc02370 or smb21002 or smc00298 or smc00585

298. Hydrogenobyrinate  <=> Hydrogenobyrinate a,c diamide
   2 ATP + H2O + Hydrogenobyrinate + 2 L Glutamine <-> Hydrogenobyrinate diamide + PPi + 2 L Glutamate + 2 ADP  (cytosol)
   Genes: smc04282

299. (5-Glutamyl)-peptide:amino-acid 5-glutamyltransferase, EC 2.3.2.2
   L-3-Cyanoalanine + H + L Glutamate -> gamma-Glutamyl-3-aminopropiononitrile + H2O + CO2  (cytosol)
   Genes: smb20585

300. aminopeptidase
   H2O + gly-glu-L <-> L Glutamate + Glycine  (cytosol)
   Genes: smc02825 or sma1473 or smc02370 or smb21002 or smc00298 or smc00585

301. 4-Hydroxy-L-glutamate:2-oxoglutarate aminotransferase, EC 2.6.1.23
   4 Hydroxy L glutamate + 2 Oxoglutarate <-> 4 Hydroxy 2 oxoglutarate + L Glutamate  (cytosol)
   Genes: smc04326 or smc01578 or smc00294 or smc00387 or smc02262 or smb20039 or smc01969 or smc04386

302. 10-Formyltetrahydrofolate:L-glutamate ligase (ADP-forming), EC 6.3.2.17
   10 Formyltetrahydrofolate + ATP + L Glutamate -> H + Phosphate + ADP + 10 Formyl THF L glutamate  (cytosol)
   Genes: smc02763 and smc02763

303. N-methyl glutamate dehydrogenase, EC 1.5.99.5
   H2O + NADH + N-Methyl-L-glutamate <-> NAD + Formaldehyde + L Glutamate  (cytosol)
   Genes: smc02605 and smc02606 and smc02607 and smc02608

304. dimethylamine monooxygenase, EC 1.14.13.-
   H + O2 + NADH + dimethylamine <-> H2O + NAD + Formaldehyde + Methylamine  (cytosol)
   Genes: smc04150 and smc04151 and smc04152 and smc04153

305. Stachydrine N-demethylation, EC 1.14.13.-
   H + O2 + NADH + Stachydrine <-> H2O + NAD + Formaldehyde + N-methyl-L-proline  (cytosol)
   Genes: sma0751 and sma0752 and sma0753

306. N-methyl-L-proline N-demethylation, EC 1.5.3.-
   N-methyl-L-proline + H2O + O2 <-> H2O2 + Formaldehyde + L Proline  (cytosol)
   Genes: smb21570

307. N-acetylglutaminylglutamine amide synthase
   N-acetylglutaminylglutamine + L Glutamine <-> N-acetylglutaminylglutamine amide + L Glutamate  (cytosol)
   Genes: smb20481

308. aminopeptidase, EC 3.4.13.18
   gly-asp-L + H2O <-> L Aspartate + Glycine  (cytosol)
   Genes: smc02825 or sma1473 or smc02370 or smb21002 or smc00298 or smc00585

309. Gly-Cys aminopeptidase, EC 3.4.11.2
   Gly-Cys + H2O <-> L Cysteine + Glycine  (cytosol)
   Genes: smc02825 or sma1473 or smc02370 or smb21002 or smc00298 or smc00585

310. thiazole phosphate synthesis
   ATP + 1 deoxy D xylulose5 phosphate + L Tyrosine + L Cysteine -> 4 Hydroxy benzylalcohol + AMP + 4 Methyl 5 2 phosphoethyl thiazole + L Alanine + H2O + CO2 + PPi  (cytosol)
   Genes: smb23463 and smb20617

311. O-Succinyl-L-homoserine succinate-lyase (adding cysteine), EC 2.5.1.48
   Succinate + Cystathionine <-> L Cysteine + O Succinyl L homoserine  (cytosol)
   Genes: smc02595 or smc01976 or smc01666

312. sulphur atom for Fe–S cluster biogenesis, EC 2.8.1.7
   L Cysteine -> L Alanine + Sulfur atom  (cytosol)
   Genes: smc00529

313. Iron sulfur cluster assembly
   4 Fe2 + 2 Sulfur atom -> Iron sulfur cluster  (cytosol)
   Genes: smc01006

314. Symbiosis cofactors
   hemeO + molybdate + Iron sulfur cluster + Mg + ATP + 2 H + Homocitrate + Thiamin + Oxidized glutathione + Pyridoxol + Calomide -> Symbiosis cofactors  (cytosol)
   Genes: none (spontaneous)

315. aminopeptidase
   gly-asn-L + H2O <-> L Asparagine + Glycine  (cytosol)
   Genes: smc02825 or sma1473 or smc02370 or smb21002 or smc00298 or smc00585

316. Gly-Leu aminopeptidase, EC 3.4.11.2
   Gly-Leu + H2O <-> L Leucine + Glycine  (cytosol)
   Genes: smc02825 or sma1473 or smc02370 or smb21002 or smc00298 or smc00585

317. Gly-Phe aminopeptidase, EC 3.4.11.2
   Gly-Phe + H2O <-> L Phenylalanine + Glycine  (cytosol)
   Genes: smc02825 or sma1473 or smc02370 or smb21002 or smc00298 or smc00585

318. Gly-Try aminopeptidase, EC 3.4.11.2
   H2O + Gly-Tyr <-> L Tyrosine + Glycine  (cytosol)
   Genes: smc02825 or sma1473 or smc02370 or smb21002 or smc00298 or smc00585

319. aminopeptidase, EC 3.4.13.18
   Gly-Met + H2O <-> L Methionine + Glycine  (cytosol)
   Genes: smc02825 or sma1473 or smc02370 or smb21002 or smc00298 or smc00585

320. N-acetylglutaminylglutamine synthase
   2 L Glutamine + Acetyl CoA <-> N-acetylglutaminylglutamine + CoA + H2O + H  (cytosol)
   Genes: smb20482

321. Lactose galactohydrolase, EC 3.2.1.108
   H2O + LACT <-> D Glucose + Galactose  (cytosol)
   Genes: smb21655

322. Lactulose galactohydrolase, EC 3.2.1.108
   H2O + Lactulose <-> D Fructose + Galactose  (cytosol)
   Genes: smb21655

323. xylose isomerase, EC 5.3.1.5
   D Glucose <-> D Fructose  (cytosol)
   Genes: smc03163

324. ATP:D-fructose 6-phosphotransferase, EC 2.7.1.1
   ATP + D Fructose <-> D fructose 6 phosphate + ADP  (cytosol)
   Genes: smc02167 or smc02846 or smb21374 or smc02164

325. Pyrophosphate:D-fructose-6-phosphate 1-phosphotransferase, EC 2.7.1.90
   D fructose 6 phosphate + PPi <-> H + Phosphate + D fructose 1 6 bisphosphate  (cytosol)
   Genes: smc01852

326. D-Glucose-6-phosphate ketol-isomerase, EC 5.3.1.9
   D glucose 6 phosphate <-> D fructose 6 phosphate  (cytosol)
   Genes: smc02042

327. D-Mannose-6-phosphate ketol-isomerase, EC 5.3.1.8
   D mannose 6 phosphate <-> D fructose 6 phosphate  (cytosol)
   Genes: smc03111

328. Psicose isomerase
   D-Psicose <-> D Fructose  (cytosol)
   Genes: smb20488

329. Methyl beta D galactoside galactohydrolase, EC 3.2.1.108
   H2O + Methyl beta-D-galactoside <-> methane + Galactose  (cytosol)
   Genes: smb21655

330. iron (III) dicitrate transport via ABC system
   fe3 [extracellular] + 2 Citrate [extracellular] + ATP [cytosol] + H2O [cytosol] -> fe3 [cytosol] + H [cytosol] + 2 Citrate [cytosol] + Phosphate [cytosol] + ADP [cytosol]
   Genes: smb21430

331. Citrate oxaloacetate-lyase ((pro-3S)-CH2COO- -->acetate), EC 4.1.3.6
   Citrate <-> Oxaloacetate + Acetate  (cytosol)
   Genes: smc03793

332. rhizobactin 1021 synthase
   2 Rhizobactin core + Decanoate <-> 2 Acetate + Rhizobactin  (cytosol)
   Genes: sma2339

333. Nod factor backbone deacetylase
   tetra-GlcNac + H2O <-> Acetate + H + deacetylated tetra-GlcNac  (cytosol)
   Genes: sma0868

334. Nod factor acetyltransferase
   deacetylated tetra-GlcNac + Acetyl CoA <-> CoA + H + Acetylated, deacetylated tetra-GlcNac  (cytosol)
   Genes: sma0772

335. citrate hydro-lyase, EC 4.2.1.3
   Citrate <-> Isocitrate  (cytosol)
   Genes: smc03846

336. rhizobactin 1021 core synthase, EC 6.3.2.38, 6.3.2.39
   2 N4-acetyl-N4-hydroxy-1-aminopropane + Citrate <-> 2 H2O + Rhizobactin core  (cytosol)
   Genes: sma2404 and sma2410

337. 2-Methylpropanoyl-CoA:oxygen 2,3-oxidoreductase, EC 1.3.99.2
   2 Isobutyryl CoA + O2 -> 2 Methacrylyl CoA + 2 H2O  (cytosol)
   Genes: sma1400 or smc01639 or sma2091

338. NCAIR synthetase and NCAIR mutase
   ATP + AIR + H2CO3 -> 5 Phosphoribosyl 4 carboxy 5 aminoimidazole + H + Phosphate + ADP  (cytosol)
   Genes: smc04001 and smc04002

339. Precorrin 3A + Oxygen <=> Precorrin 3B
   Precorrin 3A + 0.5 O2 <-> Precorrin 3B  (cytosol)
   Genes: smc03193

340. 3-Phospho-D-glyceroyl phosphate phosphohydrolase, EC 3.6.1.7
   H2O + 1 3 Bisphospho D glycerate -> 2 H + Phosphate + 3 Phosphoglycerate  (cytosol)
   Genes: smb20590

341. Glycolate oxidase
   2 Demethylmenaquinone 8 + Glycolate -> Glyoxalate + 2 Demethylmenaquinol 8  (cytosol)
   Genes: smc00926 and smc00832 and smc00833

342. aldehyde dehydrogenase (glyoxylate, NAD)
   H2O + Glyoxalate + NAD <-> 2 H + Oxalate + NADH  (cytosol)
   Genes: sma0796 or sma0220

343. Glycolate oxidase
   Ubiquinone 8 + Glycolate <-> Ubiquinol 8 + Glyoxalate  (cytosol)
   Genes: smc00926 and smc00832 and smc00833

344. NAD kinase (dTTP), EC 2.7.1.23
   TTP + NAD <-> NADP + dTDP  (cytosol)
   Genes: smc01331

345. Lysophospholipase L2 (2-acylglycerophosphoethanolamine, n-C14:1), EC 3.1.1.5
   H2O + 2 Acyl sn glycero 3 phosphoethanolamine tetradec 7 enoyl -> H + Glycerophosphoethanolamine + tetradecenoate  (cytosol)
   Genes: smc04041 or smc02818

346. FACOAL150(ISO), EC 6.2.1.3
   H + ATP + CoA + fa3 -> AMP + PPi + fa3coa  (cytosol)
   Genes: smc00592 or smc02162 or smc00965 or smc00261

347. Undecaprenyl-diphospho-N-acetylmuramoyl-(N-acetylglucosamine)-, EC 6.3.1.2
   ATP + NH3 + Undecaprenyl diphospho N acetylmuramoyl N acetylglucosamine L ala D glu meso 2 6 diaminopimeloyl D ala D ala -> H + Phosphate + Undecaprenyl diphospho N acetylmuramoyl N acetylglucosamine L alanyl D glutaminyl meso 2 6 diaminopimeloyl D alanyl D alanine + ADP  (cytosol)
   Genes: smc00948

348. rxn03931, EC 3.7.1.-
   H2O + DKDI -> H + DKH  (cytosol)
   Genes: smc01166

349. ATP:5-dehydro-2-deoxy-D-gluconate 6-phosphotransferase, EC 2.7.1.92
   ATP + DKH <-> DKHP + ADP  (cytosol)
   Genes: smc00432 and smc01165

350. Lysophospholipase L2 (2-acylglycerophosphoglycerol, n-C14:1), EC 3.1.1.5
   H2O + 2 Acyl sn glycero 3 phosphoglycerol tetradec 7 enoyl -> H + tetradecenoate + Glycerophosphoglycerol  (cytosol)
   Genes: smc04041 or smc02818

351. Lysophospholipase L1 (2-acylglycerophosphoethanolamine, n-C18:0) (periplasm), EC 3.1.1.5
   H + H2O + L 2 Lysophosphatidylethanolamine -> ocdca + Glycerophosphoethanolamine  (cytosol)
   Genes: smc04041 or smc02818

352. D-Amino acid dehydrogenase, EC 1.4.99.1
   FAD + H2O + D Alanine <-> Pyruvate + NH3 + FADH2  (cytosol)
   Genes: smc03265 or smc00797 or smc03200

353. 2-Acetolactate pyruvate-lyase (carboxylating), EC 2.2.1.6
   ALCTT + TPP <-> 2 Hydroxyethyl ThPP + Pyruvate  (cytosol)
   Genes: smc01431 and smc01430

354. (S)-2-Aceto-2-hydroxybutanoate pyruvate-lyase (carboxylating), EC 2.2.1.6
   2 Hydroxyethyl ThPP + 2 Oxobutyrate <-> 2 Aceto 2 hydroxybutanoate + TPP  (cytosol)
   Genes: smc01431 and smc01430

355. 2-Acetolactate methylmutase, EC 5.4.99.3
   ALCTT <-> 2 Oxo 3 hydroxyisovalerate  (cytosol)
   Genes: smc04346

356. 2-octaprenyl-6-methoxyphenol hydroxylase
   2 Octaprenyl 6 methoxyphenol + O2 -> H2O + 2 Octaprenyl 6 methoxy 1 4 benzoquinone  (cytosol)
   Genes: smc03804 or smc00316

357. FACOAL160(ISO), EC 6.2.1.3
   H + ATP + fa6 + CoA -> AMP + PPi + fa6coa  (cytosol)
   Genes: smc00592 or smc02162 or smc00965 or smc00261

358. Dihydrolipoamide:NAD+ oxidoreductase, EC 1.8.1.4
   Dihydrolipoamide + NAD <-> Lipoamide + H + NADH  (cytosol)
   Genes: smc02487 or smc03204 or smc01035

359. Sulfate adenyltransferase, EC 2.7.7.4
   ATP + Sulfate + H2O + GTP <-> APS + Phosphate + PPi + GDP  (cytosol)
   Genes: (smc00091 or sma0855 or smb21223) and (smb21224 or smc00090 or sma0857)

360. APSPTi, EC 1.8.4.10
   APS + trdrd -> trdox + AMP + Sulfite  (cytosol)
   Genes: smc00092 and smc00092

361. peptide-methionine:thioredoxin-disulfide S-oxidoreductase, EC 1.8.4.12
   trdox + H2O + Peptide-L-methionine <-> Peptide-L-methionine (R)-S-oxide + trdrd  (cytosol)
   Genes: smc00117 or smc01724 or sma1894

362. cysteine synthase (Thiosulfate), EC 2.5.1.47
   H2S2O3 + trdrd + O Acetyl L serine -> trdox + L Cysteine + Sulfite + Acetate  (cytosol)
   Genes: smc00421 or smc01174

363. FACOAL170(ISO), EC 6.2.1.3
   H + ATP + CoA + fa11 -> AMP + fa11coa + PPi  (cytosol)
   Genes: smc00592 or smc02162 or smc00965 or smc00261

364. NADH dehydrogenase (demethylmenaquinone-8 & 0 protons), EC 1.6.5.3
   H + NADH + 2 Demethylmenaquinone 8 -> NAD + 2 Demethylmenaquinol 8  (cytosol)
   Genes: smc04452 or smb20861

365. NG,NG-Dimethyl-L-arginine dimethylamidohydrolase, EC 3.5.3.18
   NG,NG-Dimethyl-L-arginine + H2O -> dimethylamine + Citrulline  (cytosol)
   Genes: smb21304

366. nitric oxide, NADPH2:oxygen oxidoreductase, EC 1.14.12.17
   2 NO + 2 O2 + NADPH <-> H + NADP + 2 Nitrate  (cytosol)
   Genes: sma1191

367. nitric oxide, NAD(P)H2:oxygen oxidoreductase, EC 1.14.12.17
   2 NO + NADH + 2 O2 <-> H + 2 Nitrate + NAD  (cytosol)
   Genes: sma1191

368. Cystathionine L-homocysteine-lyase (deaminating), EC 4.4.1.8
   H2O + Cystathionine -> Pyruvate + NH3 + Homocysteine  (cytosol)
   Genes: smc02117

369. FACOAL140(ISO), EC 6.2.1.3
   H + ATP + fa1 + CoA -> AMP + PPi + fa1coa  (cytosol)
   Genes: smc00592 or smc02162 or smc00965 or smc00261

370. alpha-N-arabinofuranosidase, EC 3.2.1.55
   2 H2O + Arabinan -> 3 L Arabinose  (cytosol)
   Genes: smb20924

371. MECDPDH
   H + 2 C methyl D erythritol2 4 cyclodiphosphate + NADH -> H2O + NAD + 1 Hydroxy 2 methyl 2 butenyl 4 diphosphate  (cytosol)
   Genes: smc03888

372. R Tartrate carboxy lyase, EC 4.1.1.73
   H + Tartrate -> CO2 + Glycerate  (cytosol)
   Genes: sma1846 and sma1846

373. guanylate kinase (GMP:dATP), EC 2.7.4.8
   GMP + dATP <-> dADP + GDP  (cytosol)
   Genes: smc00577 or smb21170

374. FACOAL150(anteiso), EC 6.2.1.3
   H + ATP + fa4 + CoA -> AMP + fa4coa + PPi  (cytosol)
   Genes: smc00592 or smc02162 or smc00965 or smc00261

375. 4-amino-5-hydroxymethyl-2-methylpyrimidine synthetase
   H2O + AIR <-> 2 H + Phosphate + Toxopyrimidine + Glycolaldehyde + 0.5 O2  (cytosol)
   Genes: smb20615

376. adenylate kinase (Inorganic triphosphate), EC 2.7.4.3
   H + AMP + Triphosphate <-> PPi + ADP  (cytosol)
   Genes: smc01288

377. 4a-hydroxytetrahydrobiopterin hydro-lyase, EC 4.2.1.96
   4a-Hydroxytetrahydrobiopterin <-> Dihydrobiopterin + H2O  (cytosol)
   Genes: smc03834

378. rxn00847, EC 1.1.99.8
   Pyrroloquinoline quinone + Methanol -> PQQH2 + Formaldehyde  (cytosol)
   Genes: smb20173

379. Ferredoxin:NADP+ oxidoreductase, EC 1.18.1.2
   H + NADP + Reducedferredoxin <-> Oxidizedferredoxin + NADPH  (cytosol)
   Genes: smc02122 or sma0811

380. 1L-myo-Inositol-1-phosphate lyase (isomerizing), EC 5.5.1.4
   Inositol 1 phosphate <-> D glucose 6 phosphate  (cytosol)
   Genes: smb20249

381. FACOAL170(anteiso), EC 6.2.1.3
   H + ATP + fa12 + CoA -> fa12coa + AMP + PPi  (cytosol)
   Genes: smc00592 or smc02162 or smc00965 or smc00261

382. Lysophospholipase L2 (2-acylglycerophosphotidate, n-C14:1), EC 3.1.1.5
   H2O + 2 tetradec 7 enoyl sn glycerol 3 phosphate -> H + Glycerol 3 phosphate + tetradecenoate  (cytosol)
   Genes: smc04041 or smc02818

383. Undecaprenyl-diphospho-N-acetylmuramoyl-(N-acetylglucosamine)-, EC 6.3.1.2
   ATP + NH3 + Undecaprenyl diphospho N acetylmuramoyl N acetylglucosamine L alanyl D glutamyl L lysyl D alanyl D alanine -> H + Phosphate + Undecaprenyl diphospho N acetylmuramoyl N acetylglucosamine L alanyl D glutaminyl L lysyl D alanyl D alanine + ADP  (cytosol)
   Genes: smc00948

384. 3-Hydroxy-2-methylpropanoate:NAD+ oxidoreductase, EC 1.1.1.35
   3 Hydroxyisobutyrate + NAD <-> H + 3 Oxo 2 methylpropanoate + NADH  (cytosol)
   Genes: smb20710 or smb20751 or smc01638 or smc02227

385. 2-Methyl-3-oxopropanoate:NAD+ oxidoreductase (CoA-propanoylating), EC 1.2.1.27
   3 Oxo 2 methylpropanoate + NAD + CoA <-> Propionyl CoA + CO2 + NADH  (cytosol)
   Genes: smc00781

386. aldehyde dehydrogenase (aminoacetaldehyde, NAD)
   H2O + NAD + Aminoacetaldehyde -> 2 H + NADH + Glycine  (cytosol)
   Genes: sma0796 or sma0220

387. aminopeptidase
   gly-pro-L + H2O -> H + L Proline + Glycine  (cytosol)
   Genes: smc02825 or sma1473 or smc02370 or smb21002 or smc00298 or smc00585

388. aminopeptidase, EC 3.4.13.18
   H2O + Ala-Leu -> L Leucine + L Alanine  (cytosol)
   Genes: smc02825 or sma1473 or smc02370 or smb21002 or smc00298 or smc00585

389. S-adenosylmethione:2-demethylmenaquinone methyltransferase
   2 Demethylmenaquinone 8 + S Adenosyl L methionine -> H + S Adenosyl homocysteine + Menaquinone 8  (cytosol)
   Genes: smc01155

390. NADH dehydrogenase (menaquinone-8 & 0 protons), EC 1.6.5.3
   H + NADH + Menaquinone 8 -> NAD + Menaquinol 8  (cytosol)
   Genes: smc04452 or smb20861

391. Glycolate oxidase
   Menaquinone 8 + Glycolate -> Glyoxalate + Menaquinol 8  (cytosol)
   Genes: smc00926 and smc00832 and smc00833

392. dihydroorotic acid (menaquinone-8), EC 1.3.3.1
   S Dihydroorotate + Menaquinone 8 -> Orotate + Menaquinol 8  (cytosol)
   Genes: smc02245

393. Ferrocytochrome-c:oxygen oxidoreductase, EC 1.9.3.1
   4 H + 4 Cytochrome c2 + O2 <-> 2 H2O + 4 Cytochrome c3  (cytosol)
   Genes: sma0769 or sma1213 or sma0617 or smc01983 or smc00009 or smb20174 or smb21368 or smc01985 or smc00010 or smb21370 or sma0766 or sma0615 or sma1216 or sma0616 or sma1214 or sma0767 or sma0765 or sma1220 or sma0612 or smb21370 or smc00013 or smc01982 or smc03941 or smc01984

394. Nitrogen:(NAD) oxidoreductase (N2O-forming), EC 1.7.99.6
   NADH + Nitrous oxide -> H2O + N2 + NAD  (cytosol)
   Genes: sma1182

395. rxn04132
   H2O + 5 Hydroxyisourate -> CO2 + (R)-Allantoin  (cytosol)
   Genes: smb20872 or smb21285

396. rxn04133
   H2O + 5 Hydroxyisourate -> Allantoin + CO2  (cytosol)
   Genes: none (spontaneous)

397. Allantoin amidohydrolase, EC 3.5.2.5
   Allantoin + H2O <-> H + Allantoate  (cytosol)
   Genes: sma0552

398. O-Succinylbenzoyl-CoA 1,4-dihydroxy-2-naphthoate-lyase, EC 4.1.3.36
   Succinylbenzoyl CoA -> 1 4 Dihydroxy 2 naphthoate + CoA  (cytosol)
   Genes: unknown gene

399. isochorismate:2-oxoglutarate:cyclodienyltransferase(decarboxylating,, EC 2.5.1.64
   Isochorismate + H + 2 Oxoglutarate -> Pyruvate + CO2 + SHCHC  (cytosol)
   Genes: unknown gene

400. trans-hexaprenyltranstransferase, EC 2.5.1.30
   all trans Hexaprenyl diphosphate + Isopentenyldiphosphate -> all trans Heptaprenyl diphosphate + PPi  (cytosol)
   Genes: unknown gene

401. rxn12008, EC 2.5.1.-
   Isopentenyldiphosphate + all trans Heptaprenyl diphosphate -> Farnesylfarnesylgeraniol + PPi  (cytosol)
   Genes: unknown gene

402. Spermidine synthase
   Putrescine + S Adenosyl L methionine -> 5 Methylthioadenosine + CO2 + Spermidine  (cytosol)
   Genes: unknown gene

403. LPS heptose kinase I (LPS core synthesis), EC 2.7.-.-
   ATP + heptosyl heptosyl kdo2 lipidA -> ADP + phospho heptosyl heptosyl kdo2 lipidA  (cytosol)
   Genes: unknown gene

404. heptosyltransferase III (LPS core synthesis), EC 2.4.1.-
   ADP L glycero D manno heptose + phospho heptosyl heptosyl kdo2 lipidA -> heptosyl phospho heptosyl heptosyl kdo2 lipidA + ADP  (cytosol)
   Genes: unknown gene

405. LPS heptose kinase II (LPS core synthesis)
   ATP + heptosyl phospho heptosyl heptosyl kdo2 lipidA -> phospho heptosyl phospho heptosyl heptosyl kdo2 lipidA + ADP  (cytosol)
   Genes: unknown gene

406. 3-deoxy-D-manno-octulosonic acid transferase III (LPS core biosynthesis)
   phospho heptosyl phospho heptosyl heptosyl kdo2 lipidA + CMP KDO -> kdo phospho heptosyl phospho heptosyl heptosyl kdo2 lipidA + CMP  (cytosol)
   Genes: unknown gene

407. rhamnosyltransferase I (LPS core biosynthesis)
   kdo phospho heptosyl phospho heptosyl heptosyl kdo2 lipidA + dTDP rhamnose -> inner core oligosaccharide lipid A + dTDP  (cytosol)
   Genes: unknown gene

408. glucosyltransferase I (LPS core synthesis), EC 2.4.1.-
   inner core oligosaccharide lipid A + UDP glucose -> glucosyl inner core oligosaccharide lipid A + UDP  (cytosol)
   Genes: smc01222 or smc01221 or smc01220

409. galactosyltransferase I (LPS core synthesis), EC 2.4.1.-
   glucosyl inner core oligosaccharide lipid A + UDP glucose -> UDP + galactosyl glucosyl inner core oligosaccharide lipid A  (cytosol)
   Genes: unknown gene

410. glucosyltransferase II (LPS core synthesis), EC 2.4.1.-
   UDP glucose + galactosyl glucosyl inner core oligosaccharide lipid A -> UDP + glucosyl galactosyl glucosyl inner core oligosaccharide lipid A  (cytosol)
   Genes: smc01222 or smc01221 or smc01220

411. glucosyltransferase III (LPS core synthesis), EC 2.4.1.-
   UDP glucose + glucosyl galactosyl glucosyl inner core oligosaccharide lipid A -> UDP + glucosyl glucosyl galactosyl glucosyl inner core oligosaccharide lipid A  (cytosol)
   Genes: smc01222 or smc01221 or smc01220

412. heptosyltransferase IV (LPS core synthesis), EC 2.4.1.56
   ADP L glycero D manno heptose + glucosyl glucosyl galactosyl glucosyl inner core oligosaccharide lipid A -> core oligosaccharide lipid A + ADP  (cytosol)
   Genes: unknown gene

413. ATP:adonitol 1-phosphotransferase, EC 2.7.1.27
   adonitol + ATP <-> Adonitol 1-phosphate + ADP  (cytosol)
   Genes: smc01623

414. Adonitol 1-phosphate dehydrogenase
   Adonitol 1-phosphate + NAD <-> L-xylulose 1-phosphate + NADH + H  (cytosol)
   Genes: smc01622

415. L-xylulose 1-phosphate aldolase
   L-xylulose 1-phosphate <-> D-Ribulose 1-phosphate  (cytosol)
   Genes: smc01623

416. Adonitol 1-phosphate dehydrogenase
   L-arabitol 1-phosphate + H2O <-> D-Ribulose 1-phosphate + ADP + H  (cytosol)
   Genes: smc01622

417. D-ribulose 1-phosphate phosphatase
   D-Ribulose 1-phosphate <-> Phosphate + D Ribulose  (cytosol)
   Genes: smc01617

418. ATP:L-arabitol 1-phosphotransferase, EC 2.7.1.27
   L-Lyxitol + ATP <-> L-arabitol 1-phosphate + ADP  (cytosol)
   Genes: smc01623

419. N,N,N-trimethylamine,NADPH:oxygen oxidoreductase, EC 1.14.13.148
   N,N-Dimethylmethanamine + NADPH + H + O2 <-> Trimethylamine N-oxide + NADP + H2O  (cytosol)
   Genes: smc04149

420. N-methyl-L-glutamate synthase, EC 2.1.1.21
   N5-Methyl-L-glutamine + H2O <-> N-Methyl-L-glutamate + NH3  (cytosol)
   Genes: smc02610 and smc02611 and smc02612

421. D-proline ABC transport
   D-Proline + ATP + H2O -> D-Proline + H + Phosphate + ADP  (cytosol)
   Genes: smb20263 and smb20264 and smb20265 and smb20266

422. phosphonoacetaldehyde dehydrogenase, EC 1.2.1.-
   Phosphonoacetaldehyde + H2O + NAD <-> H + NADH + Fosfonet  (cytosol)
   Genes: smb21539

423. Malonyl-CoA synthetase, EC 6.2.1.-
   ATP + Malonate + CoA -> AMP + PPi + Malonyl CoA  (cytosol)
   Genes: sma0150

424. b-ketoacyl synthetase (n-C14:0), EC 2.3.1.41
   17 H + Acetyl CoA + 12 NADPH + 6 Malonyl CoA -> 12 NADP + 5 H2O + 6 CO2 + Myristic acid + 7 CoA  (cytosol)
   Genes: smc00327 or smc00574 or smc01785 or smc04273

425. b-ketoacyl synthetase (n-C18:1), EC 2.3.1.41
   22 H + 8 Malonyl CoA + Acetyl CoA + 15 NADPH -> octadecenoate + 15 NADP + 7 H2O + 8 CO2 + 9 CoA  (cytosol)
   Genes: smc00327 or smc00574 or smc01785 or smc04273

426. 1,3-diaminopropane monooxygenase, EC 1.14.13.59
   1,3-Diaminopropane + NADPH + O2 <-> NADP + H2O + N4-hydroxy-1-aminopropane  (cytosol)
   Genes: sma2408

427. N4-hydroxy-1-aminopropane O-acetyltransferase, EC 2.3.1.102
   N4-hydroxy-1-aminopropane + Acetyl CoA <-> CoA + N4-acetyl-N4-hydroxy-1-aminopropane  (cytosol)
   Genes: sma2406

428. N-acetylglucosaminyltransferase, disaccharide
   2 UDP N acetylglucosamine <-> 2 UDP + di-GlcNac  (cytosol)
   Genes: sma0866

429. N-acetylglucosaminyltransferase, trisaccharide
   di-GlcNac + UDP N acetylglucosamine <-> UDP + tri-GlcNac  (cytosol)
   Genes: sma0866

430. N-acetylglucosaminyltransferase, tetrasaccharide
   tri-GlcNac + UDP N acetylglucosamine <-> UDP + tetra-GlcNac  (cytosol)
   Genes: sma0866

431. Galactosamine kinase
   D-Chondrosamine + ATP -> D-Galactosamine-6-phosphate + ADP  (cytosol)
   Genes: smb21217

432. ATP:erythritol 4-phosphotransferase, EC 2.7.1.27
   ATP + Phycite <-> ADP + D-Erythritol 4-phosphate  (cytosol)
   Genes: smc01623

433. Erythritol 4-phosphate dehydrogenase
   D-Erythritol 4-phosphate + NAD <-> D-Erythrulose + NADH + H  (cytosol)
   Genes: smc01620

434. D-erythrulose-1-P dehydrogenase
   D-Erythrulose + NAD <-> 3-keto-erythrose-4-phosphate + NADH + H  (cytosol)
   Genes: smc01616

435. 3-keto-erythrose-4-phosphate dehydrogenase
   3-keto-erythrose-4-phosphate + NAD <-> 3-keto-erythronate-4-phosphate + NADH + H  (cytosol)
   Genes: unknown gene

436. uricase, EC 1.7.3.3
   H2O + O2 + Urate -> CO2 + H2O2 + Allantoin  (cytosol)
   Genes: smc04388 or smc01534

437. DNA synthesis
   100 ATP + 18.95 dATP + 31.05 dCTP + 31.05 dGTP + 18.95 TTP + 100 H2O -> DNA + 100 ADP + 100 Phosphate + 100 PPi + 100 H  (cytosol)
   Genes: smc01231 and smc02782 and smc01567 and unknown genes and smc02802 and (smc03788 or sma0892 or smc01375) and (smc00024 or smc01910) and smc01233 and smc02069 and unknown gene and (smc03959 or smb20912) and smc02070 and smc01018 and smc01364 and (smc00617 or smc01167) and smc02905 and smc01461 and smc00415 and smc02496 and unknown gene and smc01878 and smc01761

438. RNA transcription
   121.91 ATP + 21.91 UTP + 28.09 CTP + 28.09 GTP + 100 H2O -> 100 ADP + 100 Phosphate + 100 PPi + 100 H + RNA  (cytosol)
   Genes: smc02700 and smc01563 and smc01720 and unknown gene and smc01285 and unknown gene and smc03861 and smc00659 and smc01316 and unknown gene and smc02652 and smc01317 and smc02912

439. protein synthesis reaction
   319 L-Lysyl-tRNA(Lys)_C16H29N2O11PR2(C5H8O6PR)n + 1197 L-Alanyl-tRNA(Ala)_C13H18N6O4R + 1015 L-Leucyl-tRNA(leu)_C16H24N6O4R + 393 L-Phenylalanyl-tRNA(Phe)_C19H22N6O4R + 730 L-Arginyl-tRNA(Arg)_C16H26N9O4R + 289 L-Glutaminyl-tRNA(Gln)_C15H21N7O5R + 843 L-Glycyl-tRNA(Gly)_C12H16N6O4R + 213 L-Methionyl-tRNA(Met)_C15H22N6O4RS + 755 L-Valyl-tRNA(Val)_C15H22N6O4R + 501 L-Prolyl-tRNA(Pro)_C15H19N6O4R + 228 L-Tyrosyl-tRNA(Tyr)_C19H22N6O5R + 529 L-Aspartyl-tRNA(Asp)_C14H17N6O6R + 582 L Glutamyl tRNA(Glu) + 210 L-Histidyl-tRNA(His)_C16H20N8O4R + 513 L-Threonyl-tRNA(Thr)_C14H19N6O5R + 93 L-Cysteinyl-tRNA(Cys)_C13H18N6O4RS + 546 L-Isoleucyl-tRNA(Ile)_C16H24N6O4R + 138 L-Tryptophanyl-tRNA(Trp)_C21H23N7O4R + 263 L-Asparaginyl-tRNA(Asn)_C14H19N7O5R + 578 L-Seryl-tRNA(Ser)_C13H17N6O5R + 30 N-Formylmethionyl-tRNA(Met)_C16H21N6O5RS + 9966 H2O + 19930 GTP + 4.2 ATP -> Protein + 319 tRNA(Lys)_C10H12N5O3R + 1197 tRNA(Ala)_C10H12N5O3R + 1015 tRNA(Leu)_C10H12N5O3R + 393 tRNA(Phe)_C10H12N5O3R + 730 tRNA(Arg)_C10H12N5O3R + 289 tRNA(Gln)_C10H12N5O3R + 843 tRNA(Gly)_C10H12N5O3R + 243 tRNA(Met)_C10H12N5O3R + 755 tRNA(Val)_C10H12N5O3R + 501 tRNA(Pro)_C10H12N5O3R + 228 tRNA(Tyr)_C10H12N5O3R + 529 tRNA(Asp)_C10H12N5O3R + 582 tRNA(Glu)_C10H12N5O3R + 210 tRNA(His)_C10H12N5O3R + 513 tRNA(Thr)_C10H12N5O3R + 93 tRNA(Cys)_C10H12N5O3R + 546 tRNA(Ile)_C10H12N5O3R + 138 tRNA(Trp)_C10H12N5O3R + 263 tRNA(Asn)_C10H12N5O3R + 578 tRNA(Ser)_C10H12N5O3R + 19930 GDP + 19934.2 Phosphate + 4.2 ADP  (cytosol)
   Genes: smc00323 and smc00335 and smc00363 and smc00364 and smc01152 and smc04434 and smc00565 and smc00567 and smc00568 and smc01803 and smc01804 and smc01369 and smc01321 and smc01320 and smc01319 and smc01318 and smc01314 and smc01313 and smc01310 and smc01309 and smc01308 and smc01307 and smc01306 and smc01305 and smc01304 and smc01303 and smc01302 and smc01301 and smc01300 and smc01299 and smc01298 and smc01297 and smc01296 and smc01295 and smc01294 and smc01293 and smc01292 and smc01291 and smc01290 and smc01287 and smc01286 and smc01283 and smc02101 and smc00485 and smc04320 and smc02692 and smc00704 and smc03990 and smc04003 and smc03934 and smc03770 and smc03772 and smc03859 and smc03863 and smc03881 and (smc02676 or smc02675 or smc03222) and (smc02668 or smc02462 or smc03220) and (smc02669 or smc02535 or smc03221)

440. Glucosyltransferase
   alpha-D-Galactosyl-diphosphoundecaprenol + UDP glucose <-> EPSI intermediate - 1 galactose 1 glucose + UDP  (cytosol)
   Genes: smb20957

441. Glucosyltransferase
   EPSI intermediate - 1 galactose 1 glucose + UDP glucose <-> EPSI intermediate - 1 galactose 2 glucose + UDP  (cytosol)
   Genes: smb20956

442. Acetyltransferase
   EPSI intermediate - 1 galactose 2 glucose + Acetyl CoA <-> EPSI intermediate - 1 galactose 2 glucose 1 acetyl + CoA  (cytosol)
   Genes: smb20943

443. Glucosyltransferase
   EPSI intermediate - 1 galactose 2 glucose 1 acetyl + UDP glucose <-> EPSI intermediate - 1 galactose 3 glucose 1 acetyl + UDP  (cytosol)
   Genes: smb20958

444. Glucosyltransferase
   EPSI intermediate - 1 galactose 3 glucose 1 acetyl + UDP glucose <-> EPSI intermediate - 1 galactose 4 glucose 1 acetyl + UDP  (cytosol)
   Genes: smb20959

445. Glucosyltransferase
   EPSI intermediate - 1 galactose 4 glucose 1 acetyl + UDP glucose <-> EPSI intermediate - 1 galactose 5 glucose 1 acetyl + UDP  (cytosol)
   Genes: smb20948

446. Glucosyltransferase
   EPSI intermediate - 1 galactose 5 glucose 1 acetyl + UDP glucose <-> EPSI intermediate - 1 galactose 6 glucose 1 acetyl + UDP  (cytosol)
   Genes: smb21690

447. Succinyltransferase
   EPSI intermediate - 1 galactose 6 glucose 1 acetyl + Succinyl CoA <-> EPSI intermediate - 1 galactose 6 glucose 1 acetyl 1 succinyl + UDP  (cytosol)
   Genes: smb20954

448. Glucosyltransferase
   EPSI intermediate - 1 galactose 6 glucose 1 acetyl 1 succinyl + UDP glucose <-> EPSI intermediate - 1 galactose 7 glucose 1 acetyl 1 succinyl + UDP  (cytosol)
   Genes: unknown gene

449. Pyruvyltransferase
   EPSI intermediate - 1 galactose 7 glucose 1 acetyl 1 succinyl + Phosphoenolpyruvate + H2O <-> EPSI intermediate - 1 galactose 7 glucose 1 acetyl 1 succinyl 1 pyruvate + Phosphate + H  (cytosol)
   Genes: smb20949

450. Acetyl-CoA:carbon-dioxide ligase (ADP-forming), EC 6.4.1.2
   Carboxybiotin carboxyl carrier protein + Acetyl CoA -> Holo carboxylase + Malonyl CoA  (cytosol)
   Genes: smc02764 and smc00690

451. biotin-carboxyl-carrier-protein:carbon-dioxide ligase (ADP-forming), EC 6.3.4.14
   ATP + Holo carboxylase + H2CO3 <-> H + Phosphate + Carboxybiotin carboxyl carrier protein + ADP  (cytosol)
   Genes: smc01345 and smc01344

452. (S)-2-methylbutanoyl-CoA:acceptor 2,3-oxidoreductase, EC 1.3.99.12
   FADH2 + Tiglyl CoA -> FAD + 2 Methylbutyryl CoA  (cytosol)
   Genes: smb20753

453. (S)-2-methylbutanoyl-CoA:oxygen 2,3-oxidoreductase, EC 1.3.99.2
   2 2 Methylbutyryl CoA + O2 -> 2 H2O + 2 Tiglyl CoA  (cytosol)
   Genes: sma1400 or smc01639 or sma2091